One subsystem of AGORA2 Bacillus atrophaeus ATCC 9372 2, a genome-scale metabolic model of Bacillus atrophaeus ATCC 9372 2, version 2.01: 4 reactions and 8 genes.

1. Retinol Dehydrogenase (All-Trans), EC 1.1.1.1, 1.1.1.105
   Nicotinamide adenine dinucleotide + All-trans-Retinol ⇌ proton + Nicotinamide adenine dinucleotide - reduced + All-trans-Retinal  (cytosol)
   Genes: WP_003327856.1 or BATR722_RS16775 or WP_003327930.1 or WP_003326009.1 or WP_003327219.1

2. Retinol Isomerase (11-Cis), EC 5.2.1.7
   All-trans-Retinol ⇌ 11-cis-retinol  (cytosol)
   Genes: tpiA [WP_003326872.1]

3. Long-Chain-Alcohol O-Fatty-Acyltransferase, EC 2.3.1.75, 2.3.1.76, 2.3.1.135
   Palmitoyl-CoA (n-C16:0CoA) + 11-cis-retinol ⇌ 11-Cis-Retinyl-Palmitate + Coenzyme A  (cytosol)
   Genes: BATR722_RS00505 or pta [WP_003326463.1]

4. Acyl-CoA:retinol O-acyltransferase
   Acyl coenzyme A + All-trans-Retinol ⇌ Retinyl Ester + Coenzyme A + proton  (cytosol)
   Genes: pta [WP_003326463.1] or BATR722_RS00505

Genes: BATR722_RS00505, pta, WP_003327856.1, BATR722_RS16775, WP_003327930.1, WP_003326009.1, WP_003327219.1, tpiA

Subsystem: Vitamin A metabolism